One subsystem of reduced_model_CF_ZeLa_P6_Bio144 (LewisLabUCSD/iCHO3K), a genome-scale metabolic model of an organism or community that the file does not name: 9 reactions and 13 genes.

reaction | equation | compartment | EC | gene rule | PMID
L-alanine transaminase | 2-oxoglutarate + l-alanine <-> l-glutamate(1-) + pyruvate | cytosol | 2.6.1.2 | Gpt or Gpt2 | -
glutamine synthetase | atp c10h12n5o13p3 + ammonium + l-glutamate(1-) -> proton + l-glutamine + phosphate + adp c10h12n5o10p2 | cytosol | 6.3.1.2 | Glul or LOC100689337 | -
glutaminase | h2o + l-glutamine -> ammonium + l-glutamate(1-) | cytosol | 1.4.1.13, 1.4.7.1, 3.5.1.2 | Gls | -
glutaminase (mitochondrial) | h2o + l-glutamine -> ammonium + l-glutamate(1-) | mitochondrion | 1.4.1.13, 1.4.7.1, 3.5.1.2 | Gls or Gls2 | -
glutamate dehydrogenase (NAD) (mitochondrial) | h2o + l-glutamate(1-) + nicotinamide adenine dinucleotide <-> ammonium + proton + 2-oxoglutarate + nicotinamide adenine dinucleotide - reduced | mitochondrion | - | Glud1 | -
glutamate dehydrogenase (NADP), mitochondrial | h2o + l-glutamate(1-) + nicotinamide adenine dinucleotide phosphate <-> ammonium + proton + 2-oxoglutarate + nicotinamide adenine dinucleotide phosphate - reduced | mitochondrion | 1.4.1.13, 1.4.1.3, 1.4.1.4 | Glud1 | -
glutathione oxidoreductase | proton + nicotinamide adenine dinucleotide phosphate - reduced + oxidized glutathione -> 2 reduced glutathione + nicotinamide adenine dinucleotide phosphate | cytosol | - | Gsr | -
glutathione oxidoreductase | proton + nicotinamide adenine dinucleotide phosphate - reduced + oxidized glutathione -> nicotinamide adenine dinucleotide phosphate + 2 reduced glutathione | mitochondrion | 1.8.1.7 | Gsr | -
4-Aminobutyraldehyde:NAD+ oxidoreductase Urea cycle and metabolism of amino groups EC:1.2.1.3 | h2o + nicotinamide adenine dinucleotide phosphate + 4-aminobutanal <-> 2 proton + nicotinamide adenine dinucleotide phosphate - reduced + 4-aminobutanoate | mitochondrion | - | LOC100757658 or Aldh2 or Aldh1b1 or Aldh9a1 or Aldh7a1 | -

Subsystem: GLUTAMATE METABOLISM